# Rhamnolipid Biosynthesis RL(8:0(3-OH)/6:0(3-OH)) (PW123698)

Organism: Pseudomonas aeruginosa
Category: Metabolic

## Reactions among these elements
1. 2 (3R)-3-Hydroxyacyl-[acyl-carrier protein]  + Water => HAA(8:0(3-OH)/6:0(3-OH)) + Hydrogen Ion + 2 [Acyl-carrier protein]; catalysed by Rhamnosyltransferase subunit A (rhlA)
2. Glucose 6-phosphate <=> Glucose 1-phosphate; catalysed by Phosphomannomutase/phosphoglucomutase (algC)
3. Thymidine 5'-triphosphate + Glucose 1-phosphate => dTDP-D-glucose + Pyrophosphate; catalysed by Glucose-1-phosphate thymidylyltransferase
4. dTDP-D-glucose => dTDP-4-dehydro-6-deoxy-D-glucose + Water; catalysed by dTDP-glucose 4,6-dehydratase
5. dTDP-4-dehydro-6-deoxy-D-glucose <=> dTDP-4-dehydro-β-L-rhamnose; catalysed by dTDP-4-dehydrorhamnose 3,5-epimerase (rmlC)
6. dTDP-4-dehydro-β-L-rhamnose + NADPH + Hydrogen Ion => NADP + dTDP-β-L-rhamnose; catalysed by dTDP-4-Dehydrorhamnose reductase, dTDP-4-dehydrorhamnose reductase

## Proteins
Phosphomannomutase/phosphoglucomutase (algC, P26276); dTDP-4-dehydrorhamnose 3,5-epimerase (rmlC, Q7AYQ8); dTDP-4-dehydrorhamnose 3,5-epimerase (rmlC, Q9HU21); 3-(3-Hydroxydecanoyloxy)decanoate synthase (rhlA, Q51559); Glucose-1-phosphate thymidylyltransferase; dTDP-glucose 4,6-dehydratase; dTDP-4-dehydrorhamnose reductase; Rhamnosyltransferase chain B; Rhamnosyltransferase 2

## Genes in the diagram
rmlA, rmlB, rmlD, rhlB, rhlC

## Metabolites
(3R)-3-Hydroxyacyl-[acyl-carrier protein] ; [ACP]; [Acyl-carrier protein]; diRL(8:0(3-OH)/6:0(3-OH)); dTDP-4-dehydro-6-deoxy-D-glucose; dTDP-4-dehydro-β-L-rhamnose; dTDP-D-glucose; dTDP-β-L-rhamnose; Fatty acid; Glucose 1-phosphate; Glucose 6-phosphate; HAA(8:0(3-OH)/6:0(3-OH)); Hydrogen Ion; Magnesium; monoRL(8:0(3-OH)/6:0(3-OH)); NAD; NADP; NADPH; Pyrophosphate; Thymidine 5'-triphosphate; Water

## Summary
Rhamnolipids (RL) consist of a fatty acyl moiety composed of a 3-(3-hydroxyalkanoyloxy)alkaloid acid (HAA) and a sugar moiety composed of one or two rhamnose sugars. Rhamnolipids function as surfactants and virulence factors and are involved in biofilm formation and cell motility. The rhamnose sugar component is produced via the dTDP-L-rhamnose biosynthetic pathway which forms dTDP-L-rhamnose from glucose 6-phosphate (G6P) in five steps. First, glucose 6-phosphate is converted into glucose 1-phosphate (G1P) via the enzyme phosphoglucomutase (AlgC). Second, glucose 1-phosphate is converted into dTDP-D-glucose via the enzyme glucose-1-phosphate thymidylyltransferase (RmlA). Third, dTDP-D-glucose is converted into dTDP-4-dehydro-6-deoxy-D-glucose via the enzyme dTDP-glucose 4,6-dehydratase (RmlB). Fourth, dTDP-4-dehydro-6-deoxy-D-glucose is converted into dTDP-4-dehydro-L-rhamnose via the enzyme dTDP-4-dehydrorhamnose 3,5-epimerase (RmlC). Fifth, dTDP-4-dehydro-L-rhamnose is converted into dTDP-L-rhamnose via the enzyme dTDP-4-dehydrorhamnose reductase (RmlD). The HAA component is synthesized from 3-hydroxyacyl-[acyl-carrier protein] diverted from fatty acid biosynthesis via the enzyme 3-(3-hydroxydecanoyloxy)decanoate synthase (RhIA). The final step in rhamnolipid biosynthesis is the formation of the glycosidic link between the rhamnose sugar component and the HAA component. This is accomplished by two rhamnosyltransferases (RhlB and RhlC) which catalyze sequential glycosyl transfer reactions to first form mono-rhamnolipids (via RhIB) and then di-rhamnolipids (via RhIC). RHlA, RHlB, and RHlC are associated with the inner membrane.

## References
PMID 16160828, PMID 10521708, PMID 30919102, PMID 28599506, PMID 18326581